Pathway: Carbon metabolism - Marinomonas pontica
KEGG pathway mpon01200
Organism: Marinomonas pontica (Prokaryotes > Bacteria > other Gammaproteobacteria > Marinomonas)
Projected from a reference pathway through KEGG orthologs, so not all of it need apply to this organism.
Only part of this genome's gene assignments is listed here.
Class: Pathway map

Carbon metabolism is the most basic aspect of life. This map presents an overall view of central carbon metabolism, where the number of carbons is shown for each compound denoted by a circle, excluding a cofactor (CoA, CoM, THF, or THMPT) that is replaced by an asterisk. The map contains carbon utilization pathways of glycolysis (map00010), pentose phosphate pathway (map00030), and citrate cycle (map00020), and six known carbon fixation pathways (map00710 and map00720) as well as some pathways of methane metabolism (map00680). The six carbon fixation pathways are: (1) reductive pentose phosphate cycle (Calvin cycle) in plants and cyanobacteria that perform oxygenic photosynthesis, (2) reductive citrate cycle in photosynthetic green sulfur bacteria and some chemolithoautotrophs, (3) 3-hydroxypropionate bi-cycle in photosynthetic green nonsulfur bacteria, two variants of 4-hydroxybutyrate pathways in Crenarchaeota called (4) hydroxypropionate-hydroxybutyrate cycle and (5) dicarboxylate-hydroxybutyrate cycle, and (6) reductive acetyl-CoA pathway in methanogenic bacteria.

Citrate cycle (TCA cycle, Krebs cycle) (module M00009, complete in this genome):
1) Acetyl-CoA + Oxaloacetate <=> Citrate. Citrate + CoA <=> Acetyl-CoA + H2O + Oxaloacetate (R00351, EC 2.3.3.1, 2.3.3.5). Catalysed by citrate synthase: gltA (MACH16_19770); 2-methylcitrate synthase: MACH16_06750.
2) Citrate => Isocitrate. Citrate <=> cis-Aconitate + H2O (R01325, EC 4.2.1.3). Catalysed by aconitate hydratase 2 / 2-methylisocitrate dehydratase: acnB (MACH16_14560). Then: Isocitrate <=> cis-Aconitate + H2O (R01900, EC 4.2.1.3). Catalysed by aconitate hydratase 2 / 2-methylisocitrate dehydratase: acnB. Alternatively: Citrate <=> Isocitrate (R01324, EC 4.2.1.3). Catalysed by aconitate hydratase 2 / 2-methylisocitrate dehydratase: acnB.
3) Isocitrate => 2-Oxoglutarate. Isocitrate + NADP+ <=> Oxalosuccinate + NADPH + H+ (R01899, EC 1.1.1.42). Catalysed by isocitrate dehydrogenase: idh (MACH16_23000). Then: Oxalosuccinate <=> 2-Oxoglutarate + CO2 (R00268, EC 1.1.1.42). Catalysed by isocitrate dehydrogenase: idh. Alternatively: Isocitrate + NADP+ <=> 2-Oxoglutarate + CO2 + NADPH + H+ (R00267, EC 1.1.1.42). Catalysed by isocitrate dehydrogenase: idh.
4) 2-Oxoglutarate + Enzyme N6-(lipoyl)lysine => [Dihydrolipoyllysine-residue succinyltransferase] S-succinyldihydrolipoyllysine. 2-Oxoglutarate + Thiamin diphosphate <=> 3-Carboxy-1-hydroxypropyl-ThPP + CO2 (R00621, EC 1.2.4.2). Catalysed by 2-oxoglutarate dehydrogenase E1 component: sucA (MACH16_19720). Then: 3-Carboxy-1-hydroxypropyl-ThPP + Enzyme N6-(lipoyl)lysine <=> [Dihydrolipoyllysine-residue succinyltransferase] S-succinyldihydrolipoyllysine + Thiamin diphosphate (R03316, EC 1.2.4.2). Catalysed by 2-oxoglutarate dehydrogenase E1 component: sucA. Alternatively: 2-Oxoglutarate + Enzyme N6-(lipoyl)lysine <=> [Dihydrolipoyllysine-residue succinyltransferase] S-succinyldihydrolipoyllysine + CO2 (R01700, EC 1.2.4.2). Catalysed by 2-oxoglutarate dehydrogenase E1 component: sucA.
5) [Dihydrolipoyllysine-residue succinyltransferase] S-succinyldihydrolipoyllysine => Succinyl-CoA + Enzyme N6-(dihydrolipoyl)lysine. Succinyl-CoA + Enzyme N6-(dihydrolipoyl)lysine <=> CoA + [Dihydrolipoyllysine-residue succinyltransferase] S-succinyldihydrolipoyllysine (R02570, EC 2.3.1.61). Catalysed by 2-oxoglutarate dehydrogenase E2 component (dihydrolipoamide succinyltransferase): sucB (MACH16_19710).
6) Enzyme N6-(dihydrolipoyl)lysine => Enzyme N6-(lipoyl)lysine. Enzyme N6-(dihydrolipoyl)lysine + NAD+ <=> Enzyme N6-(lipoyl)lysine + NADH + H+ (R07618, EC 1.8.1.4). Catalysed by dihydrolipoyl dehydrogenase: MACH16_00730, lpdG (MACH16_19700).
7) Succinyl-CoA <=> Succinate. ATP + Succinate + CoA <=> ADP + Orthophosphate + Succinyl-CoA (R00405, EC 6.2.1.5). Catalysed by succinyl-CoA synthetase alpha subunit: sucD (MACH16_19680); succinyl-CoA synthetase beta subunit: sucC (MACH16_19690).
8) Succinate <=> Fumarate. Quinone + Succinate <=> Hydroquinone + Fumarate (R02164, EC 1.3.5.1). Catalysed by succinate dehydrogenase flavoprotein subunit: MACH16_19740; succinate dehydrogenase iron-sulfur subunit: sdhB (MACH16_19730); succinate dehydrogenase cytochrome b subunit: MACH16_19760; succinate dehydrogenase membrane anchor subunit: sdhD (MACH16_19750).
9) Fumarate <=> (S)-Malate. (S)-Malate <=> Fumarate + H2O (R01082, EC 4.2.1.2). Catalysed by fumarate hydratase, class I: MACH16_17010; fumarate hydratase, class II: fumC1 (MACH16_06330).
10) (S)-Malate => Oxaloacetate. (S)-Malate + Quinone <=> Oxaloacetate + Hydroquinone (R00361, EC 1.1.5.4). Catalysed by malate dehydrogenase (quinone): mqo (MACH16_04530).

Glycolysis, core module involving three-carbon compounds (module M00002, complete in this genome):
1) Glycerone phosphate <=> D-Glyceraldehyde 3-phosphate. D-Glyceraldehyde 3-phosphate <=> Glycerone phosphate (R01015, EC 5.3.1.1). Catalysed by triosephosphate isomerase (TIM): tpiA (MACH16_25400).
2) D-Glyceraldehyde 3-phosphate <=> 3-Phospho-D-glyceroyl phosphate. D-Glyceraldehyde 3-phosphate + Orthophosphate + NAD+ <=> 3-Phospho-D-glyceroyl phosphate + NADH + H+ (R01061, EC 1.2.1.12). Catalysed by glyceraldehyde 3-phosphate dehydrogenase (phosphorylating): gap (MACH16_05130), gapA_2 (MACH16_07270).
3) 3-Phospho-D-glyceroyl phosphate <=> 3-Phospho-D-glycerate. ATP + 3-Phospho-D-glycerate <=> ADP + 3-Phospho-D-glyceroyl phosphate (R01512, EC 2.7.2.3). Catalysed by phosphoglycerate kinase: pgk (MACH16_30680).
4) 3-Phospho-D-glycerate <=> 2-Phospho-D-glycerate. 2-Phospho-D-glycerate <=> 3-Phospho-D-glycerate (R01518, EC 5.4.2.12). Catalysed by 2,3-bisphosphoglycerate-independent phosphoglycerate mutase: gpmI (MACH16_28010).
5) 2-Phospho-D-glycerate <=> Phosphoenolpyruvate. 2-Phospho-D-glycerate <=> Phosphoenolpyruvate + H2O (R00658, EC 4.2.1.11). Catalysed by enolase 1/2/3: eno (MACH16_08940).
6) Phosphoenolpyruvate => Pyruvate. ATP + Pyruvate <=> ADP + Phosphoenolpyruvate (R00200, EC 2.7.1.40). Catalysed by pyruvate kinase: MACH16_07260.

Pentose phosphate pathway, non-oxidative phase, fructose-6P => ribose-5P (module M00007, complete in this genome):
1) D-Fructose 6-phosphate + D-Glyceraldehyde 3-phosphate <=> D-Erythrose 4-phosphate + D-Xylulose 5-phosphate (R01067, EC 2.2.1.1). Catalysed by transketolase: tkt (MACH16_30700).
2) D-Erythrose 4-phosphate + D-Fructose 6-phosphate <=> Sedoheptulose 7-phosphate + D-Glyceraldehyde 3-phosphate. Sedoheptulose 7-phosphate + D-Glyceraldehyde 3-phosphate <=> D-Erythrose 4-phosphate + D-Fructose 6-phosphate (R08575, EC 2.2.1.2). Catalysed by transaldolase: tal (MACH16_17590).
3) Sedoheptulose 7-phosphate + D-Glyceraldehyde 3-phosphate <=> D-Ribose 5-phosphate + D-Xylulose 5-phosphate (R01641, EC 2.2.1.1). Catalysed by transketolase: tkt.
4) D-Xylulose 5-phosphate <=> D-Ribulose 5-phosphate. D-Ribulose 5-phosphate <=> D-Xylulose 5-phosphate (R01529, EC 5.1.3.1). Catalysed by ribulose-phosphate 3-epimerase: rpe (MACH16_25060).
5) D-Ribulose 5-phosphate <=> D-Ribose 5-phosphate. D-Ribose 5-phosphate <=> D-Ribulose 5-phosphate (R01056, EC 5.3.1.6). Catalysed by ribose 5-phosphate isomerase A: rpiA (MACH16_29820).

Methylcitrate cycle (module M00982, complete in this genome):
1) Oxaloacetate + Propanoyl-CoA <=> 2-Methylcitrate. 2-Methylcitrate + CoA <=> Propanoyl-CoA + Oxaloacetate + H2O (R00931, EC 2.3.3.5). Catalysed by 2-methylcitrate synthase: MACH16_06750.
2) 2-Methylcitrate => 2-Methyl-trans-aconitate. Reaction R11263.
3) 2-Methyl-trans-aconitate => (Z)-But-2-ene-1,2,3-tricarboxylate. Reaction R11264.
Alternative to steps 2-3: 2-Methylcitrate => (Z)-But-2-ene-1,2,3-tricarboxylate. 2-Methylcitrate <=> (Z)-But-2-ene-1,2,3-tricarboxylate + H2O (R04424, EC 4.2.1.79). Catalysed by 2-methylcitrate dehydratase: prpD (MACH16_06740).
4) (Z)-But-2-ene-1,2,3-tricarboxylate <=> (2S,3R)-3-Hydroxybutane-1,2,3-tricarboxylate. (2S,3R)-3-Hydroxybutane-1,2,3-tricarboxylate <=> (Z)-But-2-ene-1,2,3-tricarboxylate + H2O (R04425, EC 4.2.1.99). Catalysed by aconitate hydratase 2 / 2-methylisocitrate dehydratase: acnB.
5) (2S,3R)-3-Hydroxybutane-1,2,3-tricarboxylate <=> Succinate. (2S,3R)-3-Hydroxybutane-1,2,3-tricarboxylate <=> Pyruvate + Succinate (R00409, EC 4.1.3.30). Catalysed by isocitrate/methylisocitrate lyase: MACH16_08190; methylisocitrate lyase: prpB (MACH16_06760).
6) Succinate <=> Fumarate. Reaction R02164 (MACH16_19740, sdhB, MACH16_19760, sdhD), as in step 8 of module M00009.
7) Fumarate <=> (S)-Malate. Reaction R01082 (MACH16_17010, fumC1), as in step 9 of module M00009.
8) (S)-Malate => Oxaloacetate. Reaction R00361 (mqo), as in step 10 of module M00009.

Glycine cleavage system (module M00621, complete in this genome):
1) Glycine + Lipoylprotein <=> [Protein]-S8-aminomethyldihydrolipoyllysine + CO2 (R03425, EC 1.4.4.2). Catalysed by glycine cleavage system P protein (glycine dehydrogenase): gcvP (MACH16_16660).
2) [Protein]-S8-aminomethyldihydrolipoyllysine + Tetrahydrofolate <=> Dihydrolipoylprotein + 5,10-Methylenetetrahydrofolate + Ammonia (R04125, EC 2.1.2.10). Catalysed by glycine cleavage system T protein (aminomethyltransferase): gcvT (MACH16_16630).
3) Dihydrolipoylprotein => Lipoylprotein. Dihydrolipoylprotein + NAD+ <=> Lipoylprotein + NADH + H+ (R03815, EC 1.8.1.4). Catalysed by dihydrolipoyl dehydrogenase: MACH16_00730, lpdG.
4) From the substrate of step 2: Glycine + Tetrahydrofolate => Ammonia + 5,10-Methylenetetrahydrofolate. Glycine + Tetrahydrofolate + NAD+ <=> 5,10-Methylenetetrahydrofolate + Ammonia + CO2 + NADH + H+ (R01221, EC 1.4.1.27). Catalysed by glycine cleavage system P protein (glycine dehydrogenase): gcvP; dihydrolipoyl dehydrogenase: MACH16_00730, lpdG; glycine cleavage system T protein (aminomethyltransferase): gcvT; glycine cleavage system H protein: gcvH (MACH16_16650).

Serine biosynthesis, glycerate-3P => serine (module M00020, complete in this genome):
1) 3-Phospho-D-glycerate => 3-Phosphonooxypyruvate. 3-Phospho-D-glycerate + NAD+ <=> 3-Phosphonooxypyruvate + NADH + H+ (R01513, EC 1.1.1.95). Catalysed by D-3-phosphoglycerate dehydrogenase / 2-oxoglutarate reductase: MACH16_11260, serA (MACH16_30610).
2) 3-Phosphonooxypyruvate => O-Phospho-L-serine. O-Phospho-L-serine + 2-Oxoglutarate <=> 3-Phosphonooxypyruvate + L-Glutamate (R04173, EC 2.6.1.52). Catalysed by phosphoserine aminotransferase: serC (MACH16_20330).
3) O-Phospho-L-serine => L-Serine. O-Phospho-L-serine + H2O <=> L-Serine + Orthophosphate (R00582, EC 3.1.3.3). Catalysed by phosphoserine phosphatase: MACH16_09050.

Cysteine biosynthesis, serine => cysteine (module M00021, complete in this genome):
1) L-Serine => O-Acetyl-L-serine. L-Serine + Acetyl-CoA <=> O-Acetyl-L-serine + CoA (R00586, EC 2.3.1.30). Catalysed by serine O-acetyltransferase: cysE (MACH16_23820).
2) O-Acetyl-L-serine + Hydrogen sulfide => L-Cysteine. O-Acetyl-L-serine + Hydrogen sulfide <=> L-Cysteine + Acetate (R00897, EC 2.5.1.47). Catalysed by cysteine synthase: cysK (MACH16_17660).

Phosphate acetyltransferase-acetate kinase pathway, acetyl-CoA => acetate (module M00579, complete in this genome):
1) Acetyl-CoA <=> Acetyl phosphate. Acetyl-CoA + Orthophosphate <=> CoA + Acetyl phosphate (R00230, EC 2.3.1.8). Catalysed by phosphate acetyltransferase: pta (MACH16_16770).
2) Acetyl phosphate <=> Acetate. ATP + Acetate <=> ADP + Acetyl phosphate (R00315, EC 2.7.2.1). Catalysed by acetate kinase: ackA (MACH16_16760).

Reductive pentose phosphate cycle (Calvin cycle) (module M00165, partly present):
1) CO2 + D-Ribulose 1,5-bisphosphate => 3-Phospho-D-glycerate. Reaction R00024.
2) 3-Phospho-D-glycerate <=> 3-Phospho-D-glyceroyl phosphate. Reaction R01512 (pgk), as in step 3 of module M00002.
3) 3-Phospho-D-glyceroyl phosphate <=> D-Glyceraldehyde 3-phosphate. Reaction R01061 (gap, gapA_2), as in step 2 of module M00002.
4) D-Glyceraldehyde 3-phosphate <=> Glycerone phosphate. Reaction R01015 (tpiA), as in step 1 of module M00002.
5) D-Glyceraldehyde 3-phosphate + Glycerone phosphate <=> D-Fructose 1,6-bisphosphate. D-Fructose 1,6-bisphosphate <=> Glycerone phosphate + D-Glyceraldehyde 3-phosphate (R01068, EC 4.1.2.13). Catalysed by fructose-bisphosphate aldolase, class II: fba (MACH16_30670).
6) D-Fructose 1,6-bisphosphate => D-Fructose 6-phosphate. D-Fructose 1,6-bisphosphate + H2O <=> D-Fructose 6-phosphate + Orthophosphate (R00762, EC 3.1.3.11). Catalysed by fructose-1,6-bisphosphatase I: fbp (MACH16_29840).
7) D-Fructose 6-phosphate + D-Glyceraldehyde 3-phosphate <=> D-Erythrose 4-phosphate + D-Xylulose 5-phosphate. Reaction R01067 (tkt), as in step 1 of module M00007.
8) D-Erythrose 4-phosphate + Glycerone phosphate => Sedoheptulose 1,7-bisphosphate. Sedoheptulose 1,7-bisphosphate <=> Glycerone phosphate + D-Erythrose 4-phosphate (R01829, EC 4.1.2.13). Catalysed by fructose-bisphosphate aldolase, class II: fba.
9) From the product of step 7: D-Erythrose 4-phosphate + D-Fructose 6-phosphate <=> Sedoheptulose 7-phosphate + D-Glyceraldehyde 3-phosphate. Reaction R08575 (tal), as in step 2 of module M00007.
10) From the product of step 8: Sedoheptulose 1,7-bisphosphate => Sedoheptulose 7-phosphate. Reaction R01845.
11) Sedoheptulose 7-phosphate + D-Glyceraldehyde 3-phosphate <=> D-Ribose 5-phosphate + D-Xylulose 5-phosphate. Reaction R01641 (tkt), as in step 3 of module M00007.
12) D-Ribose 5-phosphate <=> D-Ribulose 5-phosphate. Reaction R01056 (rpiA), as in step 5 of module M00007.
13) From the product of step 11: D-Xylulose 5-phosphate <=> D-Ribulose 5-phosphate. Reaction R01529 (rpe), as in step 4 of module M00007.
14) D-Ribulose 5-phosphate => D-Ribulose 1,5-bisphosphate. Reaction R01523.

Pentose phosphate pathway (Pentose phosphate cycle) (module M00004, partly present):
1) beta-D-Glucose 6-phosphate => D-Glucono-1,5-lactone 6-phosphate. beta-D-Glucose 6-phosphate + NADP+ <=> D-Glucono-1,5-lactone 6-phosphate + NADPH + H+ (R02736, EC 1.1.1.363, 1.1.1.49). Catalysed by glucose-6-phosphate 1-dehydrogenase: zwf (MACH16_25250). Alternatively: beta-D-Glucose 6-phosphate + NAD+ <=> D-Glucono-1,5-lactone 6-phosphate + NADH + H+ (R10907, EC 1.1.1.363). Catalysed by glucose-6-phosphate 1-dehydrogenase: zwf.
2) D-Glucono-1,5-lactone 6-phosphate => 6-Phospho-D-gluconate. Reaction R02035.
3) 6-Phospho-D-gluconate => D-Ribulose 5-phosphate. 6-Phospho-D-gluconate + NADP+ <=> D-Ribulose 5-phosphate + CO2 + NADPH + H+ (R01528, EC 1.1.1.44). Catalysed by 6-phosphogluconate dehydrogenase: gnd (MACH16_24550). Alternatively: 6-Phospho-D-gluconate + NAD+ <=> D-Ribulose 5-phosphate + CO2 + NADH + H+ (R10221, EC 1.1.1.343). Catalysed by 6-phosphogluconate dehydrogenase: gnd.
4) D-Ribulose 5-phosphate <=> D-Xylulose 5-phosphate. Reaction R01529 (rpe), as in step 4 of module M00007.
5) From the product of step 3: D-Ribulose 5-phosphate <=> D-Ribose 5-phosphate. Reaction R01056 (rpiA), as in step 5 of module M00007.
6) D-Ribose 5-phosphate + D-Xylulose 5-phosphate <=> Sedoheptulose 7-phosphate + D-Glyceraldehyde 3-phosphate. Reaction R01641 (tkt), as in step 3 of module M00007.
7) Sedoheptulose 7-phosphate + D-Glyceraldehyde 3-phosphate <=> D-Erythrose 4-phosphate + D-Fructose 6-phosphate. Reaction R08575 (tal), as in step 2 of module M00007.
8) D-Erythrose 4-phosphate + D-Xylulose 5-phosphate <=> D-Fructose 6-phosphate + D-Glyceraldehyde 3-phosphate. Reaction R01067 (tkt), as in step 1 of module M00007.
9) D-Fructose 6-phosphate <=> alpha-D-Glucose 6-phosphate. alpha-D-Glucose 6-phosphate <=> D-Fructose 6-phosphate (R13199, EC 5.3.1.9). Catalysed by glucose-6-phosphate isomerase: pgi (MACH16_28620).
10) alpha-D-Glucose 6-phosphate <=> beta-D-Glucose 6-phosphate (R02739, EC 5.3.1.9). Catalysed by glucose-6-phosphate isomerase: pgi.

Semi-phosphorylative Entner-Doudoroff pathway, gluconate => glycerate-3P (module M00308, partly present):
1) D-Gluconic acid => 2-Dehydro-3-deoxy-D-gluconate. Reaction R01538.
2) 2-Dehydro-3-deoxy-D-gluconate => 2-Dehydro-3-deoxy-6-phospho-D-gluconate. ATP + 2-Dehydro-3-deoxy-D-gluconate <=> ADP + 2-Dehydro-3-deoxy-6-phospho-D-gluconate (R01541, EC 2.7.1.45). Catalysed by 2-dehydro-3-deoxygluconokinase: MACH16_06210.
3) 2-Dehydro-3-deoxy-6-phospho-D-gluconate <=> D-Glyceraldehyde 3-phosphate + Pyruvate (R05605, EC 4.1.2.14). Catalysed by 2-dehydro-3-deoxyphosphogluconate aldolase / (4S)-4-hydroxy-2-oxoglutarate aldolase: eda (MACH16_25240).
4) D-Glyceraldehyde 3-phosphate <=> 3-Phospho-D-glyceroyl phosphate. Reaction R01061 (gap, gapA_2), as in step 2 of module M00002.
5) 3-Phospho-D-glyceroyl phosphate <=> 3-Phospho-D-glycerate. Reaction R01512 (pgk), as in step 3 of module M00002.

Glyoxylate cycle (module M00012, partly present):
1) Acetyl-CoA + Oxaloacetate <=> Citrate. Reaction R00351 (gltA, MACH16_06750), as in step 1 of module M00009.
2) Citrate => cis-Aconitate. Reaction R01325 (acnB), as in step 2 of module M00009.
3) cis-Aconitate => Isocitrate. Reaction R01900 (acnB), as in step 2 of module M00009.
4) Isocitrate => Glyoxylate. Isocitrate <=> Succinate + Glyoxylate (R00479, EC 4.1.3.1). Catalysed by isocitrate/methylisocitrate lyase: MACH16_08190.
5) Acetyl-CoA + Glyoxylate <=> (S)-Malate. (S)-Malate + CoA <=> Acetyl-CoA + H2O + Glyoxylate (R00472, EC 2.3.3.9). Catalysed by malate synthase: glcB (MACH16_08180).
6) (S)-Malate <=> Oxaloacetate. Reaction R00342.

C4-dicarboxylic acid cycle, phosphoenolpyruvate carboxykinase type (module M00170, partly present):
1) Phosphoenolpyruvate => Oxaloacetate. Orthophosphate + Oxaloacetate <=> H2O + Phosphoenolpyruvate + CO2 (R00345, EC 4.1.1.31). Catalysed by phosphoenolpyruvate carboxylase: ppc (MACH16_08500).
2) Oxaloacetate <=> L-Aspartate. Reaction R00355.
3) L-Aspartate <=> Oxaloacetate. Reaction R00355.
4) Oxaloacetate => Phosphoenolpyruvate. ATP + Oxaloacetate <=> ADP + Phosphoenolpyruvate + CO2 (R00341, EC 4.1.1.49). Catalysed by phosphoenolpyruvate carboxykinase (ATP): pckA (MACH16_24540).

Further reactions:
Acetyl-CoA => Malonyl-CoA. ATP + Acetyl-CoA + HCO3- <=> ADP + Orthophosphate + Malonyl-CoA (R00742, EC 6.4.1.2). Catalysed by acetyl-CoA carboxylase, biotin carboxylase subunit: accC (MACH16_21330); acetyl-CoA carboxylase carboxyl transferase subunit alpha: accA (MACH16_08830); acetyl-CoA carboxylase carboxyl transferase subunit beta: accD (MACH16_14100); acetyl-CoA carboxylase biotin carboxyl carrier protein: accB (MACH16_21320).
3-Hydroxypropionyl-CoA => Propenoyl-CoA. 3-Hydroxypropionyl-CoA <=> Propenoyl-CoA + H2O (R03045, EC 4.2.1.17). Catalysed by 3-hydroxyacyl-CoA dehydrogenase / enoyl-CoA hydratase / 3-hydroxybutyryl-CoA epimerase / enoyl-CoA isomerase: fadB (MACH16_11240).
Crotonoyl-CoA <=> (S)-3-Hydroxybutanoyl-CoA. (S)-3-Hydroxybutanoyl-CoA <=> Crotonoyl-CoA + H2O (R03026, EC 4.2.1.150, 4.2.1.17). Catalysed by short-chain-enoyl-CoA hydratase: MACH16_22340; 3-hydroxyacyl-CoA dehydrogenase / enoyl-CoA hydratase / 3-hydroxybutyryl-CoA epimerase / enoyl-CoA isomerase: fadB.
(S)-3-Hydroxybutanoyl-CoA <=> Acetoacetyl-CoA. (S)-3-Hydroxybutanoyl-CoA + NAD+ <=> Acetoacetyl-CoA + NADH + H+ (R01975, EC 1.1.1.35). Catalysed by 3-hydroxyacyl-CoA dehydrogenase / enoyl-CoA hydratase / 3-hydroxybutyryl-CoA epimerase / enoyl-CoA isomerase: fadB.
Acetoacetyl-CoA <=> Acetyl-CoA. 2 Acetyl-CoA <=> CoA + Acetoacetyl-CoA (R00238, EC 2.3.1.9). Catalysed by acetyl-CoA C-acetyltransferase: MACH16_21900.
Pyruvate => Phosphoenolpyruvate. ATP + Pyruvate + H2O <=> AMP + Phosphoenolpyruvate + Orthophosphate (R00199, EC 2.7.9.2). Catalysed by pyruvate, water dikinase: ppsA (MACH16_09830).
(R)-3-Hydroxybutanoyl-CoA <=> Crotonoyl-CoA. (R)-3-Hydroxybutanoyl-CoA <=> Crotonoyl-CoA + H2O (R03027, EC 4.2.1.55). Catalysed by 3-hydroxybutyryl-CoA dehydratase: MACH16_16290.
Pyruvate => Oxaloacetate. ATP + Pyruvate + HCO3- <=> ADP + Orthophosphate + Oxaloacetate (R00344, EC 6.4.1.1). Catalysed by pyruvate carboxylase subunit A: MACH16_05360; pyruvate carboxylase subunit B: MACH16_05370.
alpha-D-Glucose => alpha-D-Glucose 6-phosphate. ATP + alpha-D-Glucose <=> ADP + alpha-D-Glucose 6-phosphate (R01786, EC 2.7.1.2). Catalysed by glucokinase: glk (MACH16_25260).
Glycine => L-Serine. 5,10-Methylenetetrahydrofolate + Glycine + H2O <=> Tetrahydrofolate + L-Serine (R00945, EC 2.1.2.1). Catalysed by glycine hydroxymethyltransferase: glyA2 (MACH16_16640).
Hydroxypyruvate => D-Glycerate. D-Glycerate + NAD+ <=> Hydroxypyruvate + NADH + H+ (R01388, EC 1.1.1.29). Catalysed by glycerate dehydrogenase: MACH16_15960.
D-Glycerate => 3-Phospho-D-glycerate. ATP + D-Glycerate <=> ADP + 3-Phospho-D-glycerate (R01514, EC 2.7.1.31). Catalysed by D-glycerate 3-kinase: MACH16_26530.
Acetate => Acetyl-CoA. ATP + Acetate + CoA <=> AMP + Diphosphate + Acetyl-CoA (R00235, EC 6.2.1.1). Catalysed by acetyl-CoA synthetase: acs (MACH16_21570).
10-Formyltetrahydrofolate => 5,10-Methenyltetrahydrofolate. 5,10-Methenyltetrahydrofolate + H2O <=> 10-Formyltetrahydrofolate + H+ (R01655, EC 3.5.4.9). Catalysed by methylenetetrahydrofolate dehydrogenase (NADP+) / methenyltetrahydrofolate cyclohydrolase: folD (MACH16_26290).
5,10-Methenyltetrahydrofolate => 5,10-Methylenetetrahydrofolate. 5,10-Methylenetetrahydrofolate + NADP+ <=> 5,10-Methenyltetrahydrofolate + NADPH (R01220, EC 1.5.1.5). Catalysed by methylenetetrahydrofolate dehydrogenase (NADP+) / methenyltetrahydrofolate cyclohydrolase: folD.
3-Oxopropanoate => Acetyl-CoA. 3-Oxopropanoate + CoA + NAD+ <=> Acetyl-CoA + CO2 + NADH + H+ (R00705, EC 1.2.1.18, 1.2.1.27). Catalysed by malonate-semialdehyde dehydrogenase (acetylating) / methylmalonate-semialdehyde dehydrogenase: mmsA1 (MACH16_27010), mmsA-1 (MACH16_29340).
3-Oxopropanoate => Acetyl-CoA. 3-Oxopropanoate + CoA + NADP+ <=> Acetyl-CoA + CO2 + NADPH + H+ (R00706, EC 1.2.1.18). Catalysed by malonate-semialdehyde dehydrogenase (acetylating) / methylmalonate-semialdehyde dehydrogenase: mmsA1, mmsA-1.
6-Phospho-D-gluconate => 2-Dehydro-3-deoxy-6-phospho-D-gluconate. 6-Phospho-D-gluconate <=> 2-Dehydro-3-deoxy-6-phospho-D-gluconate + H2O (R02036, EC 4.2.1.12). Catalysed by phosphogluconate dehydratase: edd (MACH16_07280).
(S)-Malate <=> Pyruvate + CO2. (S)-Malate + NADP+ <=> Pyruvate + CO2 + NADPH + H+ (R00216, EC 1.1.1.40). Catalysed by malate dehydrogenase (oxaloacetate-decarboxylating)(NADP+): MACH16_29620.
D-Ribose 5-phosphate <=> 5-Phospho-alpha-D-ribose 1-diphosphate. ATP + D-Ribose 5-phosphate <=> AMP + 5-Phospho-alpha-D-ribose 1-diphosphate (R01049, EC 2.7.6.1). Catalysed by ribose-phosphate pyrophosphokinase: prs (MACH16_06970), MACH16_08160.
Pyruvate => Acetyl-CoA. Pyruvate + CoA + NAD+ <=> Acetyl-CoA + CO2 + NADH + H+ (R00209, EC 1.2.1.104). Catalysed by pyruvate dehydrogenase E1 component: aceE (MACH16_16730); dihydrolipoyl dehydrogenase: MACH16_00730, lpdG; pyruvate dehydrogenase E2 component (dihydrolipoyllysine-residue acetyltransferase): aceF (MACH16_16720).
Crotonoyl-CoA => Butanoyl-CoA. Butanoyl-CoA + NAD+ <=> Crotonoyl-CoA + NADH + H+ (R01171, EC 1.3.1.44). Catalysed by enoyl-[acyl-carrier protein] reductase / trans-2-enoyl-CoA reductase (NAD+): fabV1 (MACH16_20390).
(S)-3-Hydroxybutanoyl-CoA <=> Acetoacetyl-CoA. (S)-3-Hydroxybutanoyl-CoA + NADP+ <=> Acetoacetyl-CoA + NADPH + H+ (R01976, EC 1.1.1.157). Catalysed by 3-hydroxybutyryl-CoA dehydrogenase: MACH16_22330.
2-Oxoglutarate => Succinyl-CoA. 2-Oxoglutarate + CoA + NAD+ <=> Succinyl-CoA + CO2 + NADH + H+ (R08549, EC 1.2.1.105). Catalysed by 2-oxoglutarate dehydrogenase E1 component: sucA; dihydrolipoyl dehydrogenase: MACH16_00730, lpdG; 2-oxoglutarate dehydrogenase E2 component (dihydrolipoamide succinyltransferase): sucB.
alpha-D-Glucose 6-phosphate <=> beta-D-Fructose 6-phosphate (R02740, EC 5.3.1.9). Catalysed by glucose-6-phosphate isomerase: pgi.
L-Serine => Ammonia + Pyruvate. L-Serine <=> Pyruvate + Ammonia (R00220, EC 4.3.1.17, 4.3.1.19). Catalysed by L-serine dehydratase: sdaA (MACH16_23180); threonine dehydratase: ilvA1 (MACH16_29810).
D-Gluconic acid => 6-Phospho-D-gluconate. ATP + D-Gluconic acid <=> ADP + 6-Phospho-D-gluconate (R01737, EC 2.7.1.12). Catalysed by gluconokinase: gntK (MACH16_28270).
Formaldehyde => Formate. S-Formylglutathione + H2O <=> Formate + Glutathione (R00527, EC 3.1.2.12). Catalysed by S-formylglutathione hydrolase: MACH16_06400.
Formaldehyde => Formate. Formaldehyde + NAD+ + H2O <=> Formate + NADH + H+ (R00604, EC 1.2.1.46). Catalysed by glutathione-independent formaldehyde dehydrogenase: fdhA (MACH16_21940).
Formaldehyde => Formate. S-(Hydroxymethyl)glutathione + NAD+ <=> S-Formylglutathione + NADH + H+ (R06983, EC 1.1.1.284). Catalysed by S-(hydroxymethyl)glutathione dehydrogenase / alcohol dehydrogenase: frmA (MACH16_06390).

Modules complete in this genome:
Serine biosynthesis, glycerate-3P => serine (M00020)
Cysteine biosynthesis, serine => cysteine (M00021)
Citrate cycle, first carbon oxidation, oxaloacetate => 2-oxoglutarate (M00010)
Citrate cycle, second carbon oxidation, 2-oxoglutarate => oxaloacetate (M00011)
Glycolysis, core module involving three-carbon compounds (M00002)
PRPP biosynthesis, ribose-5P => PRPP (M00005)
Pentose phosphate pathway, non-oxidative phase, fructose-6P => ribose-5P (M00007)
Citrate cycle (TCA cycle, Krebs cycle) (M00009)
Glycine cleavage system (M00621)
Phosphate acetyltransferase-acetate kinase pathway, acetyl-CoA => acetate (M00579)
Pyruvate oxidation, pyruvate => acetyl-CoA (M00307)
Methylcitrate cycle (M00982)
